SRR9220085.asm1 (Gibbons-Lab/2021_microbiome_course_data): Redox Metabolism
Organism: an organism or community that the file does not name
4 reactions and 5 genes.
The model file names no subsystems; reactions are grouped by the subsystem or pathway that their identifiers have in BiGG, VMH, KEGG or MetaCyc, so a group may be only a fragment of its pathway.

1. Aldehyde dehydrogenase  formaldehyde  NAD, EC 1.2.1.46
   Formaldehyde + H2O + NAD+ → Formate + 2 H+ + NADH  (cytosol)
   Genes: k141_11_382 or k141_23_126

2. Formyl coa hydrolase, EC 3.1.2.10
   Formyl-CoA(4-) + H2O → CoA + Formate + H+  (cytosol)
   Genes: k141_23_24

3. CMCBTFL
   Carboxymycobactin T (R=8 carbon, final carbon is carboxyl group) [cytosol] + Iron (Fe3+) [extracellular space] → Iron(III) chelated carboxymycobactin T (R=8 carbon, final carbon is carboxyl group) [cytosol]
   Genes: k141_23_373 and k141_7_13

4. CMCBTFU
   Iron(III) chelated carboxymycobactin T (R=8 carbon, final carbon is carboxyl group) → Carboxymycobactin T (R=8 carbon, final carbon is carboxyl group) + Iron (Fe3+) + H+  (cytosol)
   Genes: k141_23_373 and k141_7_13

Genes: k141_11_382, k141_23_126, k141_23_373, k141_7_13, k141_23_24